A KEGG organism pathway
Organism: Janibacter melonis (Prokaryotes > Bacteria > Actinomycetota > Janibacter) (part 2 of 2)
Derived from the reference map by orthology, which does not show that the pathway is active here.

Reaction sequence 13:
Step 7: 7,8-Dihydroneopterin => 6-(Hydroxymethyl)-7,8-dihydropterin. 7,8-Dihydroneopterin <=> Glycolaldehyde + 6-(Hydroxymethyl)-7,8-dihydropterin (R03504, EC 4.1.2.25). Catalysed by dihydroneopterin aldolase / 2-amino-4-hydroxy-6-hydroxymethyldihydropteridine diphosphokinase: folK (EEW87_002600).
Step 8: 6-(Hydroxymethyl)-7,8-dihydropterin => 6-Hydroxymethyl-7,8-dihydropterin diphosphate. ATP + 6-(Hydroxymethyl)-7,8-dihydropterin <=> AMP + 6-Hydroxymethyl-7,8-dihydropterin diphosphate (R03503, EC 2.7.6.3). Catalysed by dihydroneopterin aldolase / 2-amino-4-hydroxy-6-hydroxymethyldihydropteridine diphosphokinase: folK.
Step 9: From the product of step 7: 6-(Hydroxymethyl)-7,8-dihydropterin => Dihydropteroate. 6-(Hydroxymethyl)-7,8-dihydropterin + 4-Aminobenzoate <=> Dihydropteroate + H2O (R03066, EC 2.5.1.15). Catalysed by dihydropteroate synthase: folP (EEW87_002595).
Step 10: From the product of step 8: 6-Hydroxymethyl-7,8-dihydropterin diphosphate => Dihydropteroate. 6-Hydroxymethyl-7,8-dihydropterin diphosphate + 4-Aminobenzoate <=> Diphosphate + Dihydropteroate (R03067, EC 2.5.1.15). Catalysed by dihydropteroate synthase: folP.
Step 11: Dihydropteroate => Dihydrofolate. ATP + Dihydropteroate + L-Glutamate <=> ADP + Orthophosphate + Dihydrofolate (R02237, EC 6.3.2.12, 6.3.2.17). Catalysed by dihydrofolate synthase / folylpolyglutamate synthase: EEW87_005200.
Step 12: Dihydrofolate <=> Tetrahydrofolate. Tetrahydrofolate + NAD+ <=> Dihydrofolate + NADH + H+ (R00936, EC 1.5.1.3). Catalysed by dihydrofolate reductase: EEW87_005340. Alternatively: Tetrahydrofolate + NADP+ <=> Dihydrofolate + NADPH + H+ (R00939, EC 1.5.1.3). Catalysed by dihydrofolate reductase: EEW87_005340.

Reaction sequence 14 (genes listed for only part of it):
Step 1: Chorismate <=> Isochorismate (R01717, EC 5.4.4.2). Catalysed by menaquinone-specific isochorismate synthase: EEW87_012400.
Step 2: Isochorismate => 2-Succinyl-5-enolpyruvyl-6-hydroxy-3-cyclohexene-1-carboxylate. Isochorismate + 2-Oxoglutarate <=> 2-Succinyl-5-enolpyruvyl-6-hydroxy-3-cyclohexene-1-carboxylate + CO2 (R08165, EC 2.2.1.9). Catalysed by 2-succinyl-5-enolpyruvyl-6-hydroxy-3-cyclohexene-1-carboxylate synthase: menD (EEW87_16740).
Step 3: 2-Succinyl-5-enolpyruvyl-6-hydroxy-3-cyclohexene-1-carboxylate => (1R,6R)-6-Hydroxy-2-succinylcyclohexa-2,4-diene-1-carboxylate. Reaction R08166. No gene is listed for this step.
Step 4: (1R,6R)-6-Hydroxy-2-succinylcyclohexa-2,4-diene-1-carboxylate => 2-Succinylbenzoate. 2-Succinylbenzoate + H2O <=> (1R,6R)-6-Hydroxy-2-succinylcyclohexa-2,4-diene-1-carboxylate (R04031, EC 4.2.1.113). Catalysed by o-succinylbenzoate synthase: EEW87_012455.
Step 5: 2-Succinylbenzoate => 2-Succinylbenzoyl-CoA. ATP + 2-Succinylbenzoate + CoA <=> AMP + Diphosphate + 2-Succinylbenzoyl-CoA (R04030, EC 6.2.1.26). Catalysed by o-succinylbenzoate---CoA ligase: EEW87_012515.
Step 6: 2-Succinylbenzoyl-CoA => 1,4-Dihydroxy-2-naphthoyl-CoA. 2-Succinylbenzoyl-CoA <=> 1,4-Dihydroxy-2-naphthoyl-CoA + H2O (R07263, EC 4.1.3.36). Catalysed by naphthoate synthase: EEW87_012495.
Step 7: 1,4-Dihydroxy-2-naphthoyl-CoA => 1,4-Dihydroxy-2-naphthoate. Reaction R07262. No gene is listed for this step.
Step 8: 1,4-Dihydroxy-2-naphthoate + all-trans-Polyprenyl diphosphate => Demethylmenaquinol. all-trans-Polyprenyl diphosphate + 1,4-Dihydroxy-2-naphthoate <=> Demethylmenaquinol + Diphosphate + CO2 (R10757, EC 2.5.1.74). Catalysed by 1,4-dihydroxy-2-naphthoate polyprenyltransferase: EEW87_012520.
Step 9: Demethylmenaquinol => Menaquinol. Demethylmenaquinol + S-Adenosyl-L-methionine <=> Menaquinol + S-Adenosyl-L-homocysteine (R09736, EC 2.1.1.163). Catalysed by demethylmenaquinone methyltransferase / 2-methoxy-6-polyprenyl-1,4-benzoquinol methylase: EEW87_012395.

Reaction sequence 15:
Step 1: L-Glutamine => Carbamoyl phosphate. 2 ATP + L-Glutamine + HCO3- + H2O <=> 2 ADP + Orthophosphate + L-Glutamate + Carbamoyl phosphate (R00575, EC 6.3.5.5). Catalysed by carbamoyl-phosphate synthase large subunit: carB (EEW87_006540); carbamoyl-phosphate synthase small subunit: carA (EEW87_006535).
Step 2: Carbamoyl phosphate => N-Carbamoyl-L-aspartate. Carbamoyl phosphate + L-Aspartate <=> Orthophosphate + N-Carbamoyl-L-aspartate (R01397, EC 2.1.3.2). Catalysed by aspartate carbamoyltransferase catalytic subunit: EEW87_006525.
Step 3: N-Carbamoyl-L-aspartate => (S)-Dihydroorotate. (S)-Dihydroorotate + H2O <=> N-Carbamoyl-L-aspartate (R01993, EC 3.5.2.3). Catalysed by dihydroorotase: EEW87_006530.
Step 4: (S)-Dihydroorotate => Orotate. (S)-Dihydroorotate + NAD+ <=> Orotate + H+ + NADH (R01869, EC 1.3.1.14). Catalysed by dihydroorotate dehydrogenase electron transfer subunit: EEW87_006545; dihydroorotate dehydrogenase (NAD+) catalytic subunit: EEW87_006550.
Step 5: Orotate + 5-Phospho-alpha-D-ribose 1-diphosphate => Orotidine 5'-phosphate. Orotidine 5'-phosphate + Diphosphate <=> Orotate + 5-Phospho-alpha-D-ribose 1-diphosphate (R01870, EC 2.4.2.10). Catalysed by orotate phosphoribosyltransferase: EEW87_001020.
Step 6: Orotidine 5'-phosphate => UMP. Orotidine 5'-phosphate <=> UMP + CO2 (R00965, EC 4.1.1.23). Catalysed by orotidine-5'-phosphate decarboxylase: pyrF (EEW87_006555).

Reaction sequence 16 (genes listed for only part of it):
Step 1: L-Tryptophan => L-Formylkynurenine. L-Tryptophan + Oxygen <=> L-Formylkynurenine (R00678, EC 1.13.11.11). Catalysed by tryptophan 2,3-dioxygenase: kynA (EEW87_008950).
Step 2: L-Formylkynurenine => L-Kynurenine. Reaction R01959. No gene is listed for this step.
Step 3: L-Kynurenine => 3-Hydroxy-L-kynurenine. Reaction R01960. No gene is listed for this step.
Step 4: 3-Hydroxy-L-kynurenine => 3-Hydroxyanthranilate. 3-Hydroxy-L-kynurenine + H2O <=> 3-Hydroxyanthranilate + L-Alanine (R02668, EC 3.7.1.3). Catalysed by kynureninase: kynU (EEW87_008965).
Step 5: 3-Hydroxyanthranilate => 2-Amino-3-carboxymuconate semialdehyde. Reaction R02665. No gene is listed for this step.
Step 6: 2-Amino-3-carboxymuconate semialdehyde => Quinolinate. Quinolinate + H2O <=> 2-Amino-3-carboxymuconate semialdehyde (R04293). Non-enzymatic.
Step 7: Quinolinate => Nicotinate D-ribonucleotide. Reaction R03348 (nadC), as in step 3 of reaction sequence 4.
Step 8: Nicotinate D-ribonucleotide => Deamino-NAD+. Reaction R03005 (EEW87_009330), as in step 4 of reaction sequence 4.
Step 9: Deamino-NAD+ => NAD+. Reaction R00257 (EEW87_000595), as in step 5 of reaction sequence 4.

Reaction sequence 17 (genes listed for only part of it):
Step 1: GTP => (8S)-3',8-Cyclo-7,8-dihydroguanosine 5'-triphosphate. GTP + S-Adenosyl-L-methionine + Reduced acceptor <=> (8S)-3',8-Cyclo-7,8-dihydroguanosine 5'-triphosphate + 5'-Deoxyadenosine + L-Methionine + Acceptor (R09394, EC 4.1.99.22). Catalysed by GTP 3',8-cyclase: moaA (EEW87_004850).
Step 2: (8S)-3',8-Cyclo-7,8-dihydroguanosine 5'-triphosphate => Precursor Z. (8S)-3',8-Cyclo-7,8-dihydroguanosine 5'-triphosphate + H2O <=> Precursor Z + Diphosphate (R11372, EC 4.6.1.17). Catalysed by cyclic pyranopterin monophosphate synthase: moaC (EEW87_004865).
Step 3: Precursor Z => Molybdopterin. Precursor Z + 2 Thiocarboxy-[sulfur-carrier protein] <=> Molybdopterin + 2 Sulfur-carrier protein (R09395, EC 2.8.1.12). Catalysed by molybdopterin synthase catalytic subunit: EEW87_004845.
Step 4: Molybdopterin => Adenylated molybdopterin. Reaction R09726. No gene is listed for this step.
Step 5: Adenylated molybdopterin => Molybdoenzyme molybdenum cofactor. Adenylated molybdopterin + Molybdate <=> Molybdoenzyme molybdenum cofactor + AMP + H2O (R09735, EC 2.10.1.1). Catalysed by molybdopterin molybdotransferase: EEW87_004870.

Reaction sequence 18 (genes listed for only part of it):
Step 1: Tetrahydrofolate => 5,10-Methylenetetrahydrofolate. 5,10-Methylenetetrahydrofolate + Glycine + H2O <=> Tetrahydrofolate + L-Serine (R00945, EC 2.1.2.1). Catalysed by glycine hydroxymethyltransferase: EEW87_010610.
Step 2: 5,10-Methylenetetrahydrofolate <=> 5,10-Methenyltetrahydrofolate. 5,10-Methylenetetrahydrofolate + NADP+ <=> 5,10-Methenyltetrahydrofolate + NADPH (R01220, EC 1.5.1.5). Catalysed by methylenetetrahydrofolate dehydrogenase (NADP+) / methenyltetrahydrofolate cyclohydrolase: EEW87_003530.
Step 3: 5,10-Methenyltetrahydrofolate <=> 10-Formyltetrahydrofolate. 5,10-Methenyltetrahydrofolate + H2O <=> 10-Formyltetrahydrofolate + H+ (R01655, EC 3.5.4.9). Catalysed by methylenetetrahydrofolate dehydrogenase (NADP+) / methenyltetrahydrofolate cyclohydrolase: EEW87_003530.
Step 4: 10-Formyltetrahydrofolate => Tetrahydrofolate. Reaction R00943. No gene is listed for this step.

Reaction sequence 19 (genes listed for only part of it):
Step 1: Glycine + NAD+ => ADP-5-ethyl-4-methylthiazole-2-carboxylate. Reaction R12026. No gene is listed for this step.
Step 2: ADP-5-ethyl-4-methylthiazole-2-carboxylate => 2-(2-Carboxy-4-methylthiazol-5-yl)ethyl phosphate. Reaction R10711. No gene is listed for this step.
Step 3: New starting compound: Aminoimidazole ribotide => 4-Amino-2-methyl-5-(phosphooxymethyl)pyrimidine. Reaction R03472. No gene is listed for this step.
Step 4: 4-Amino-2-methyl-5-(phosphooxymethyl)pyrimidine => 4-Amino-5-hydroxymethyl-2-methylpyrimidine diphosphate. ATP + 4-Amino-2-methyl-5-(phosphooxymethyl)pyrimidine <=> ADP + 4-Amino-5-hydroxymethyl-2-methylpyrimidine diphosphate (R04509, EC 2.7.4.7). Catalysed by hydroxymethylpyrimidine/phosphomethylpyrimidine kinase: thiD (EEW87_008845).
Step 5: 4-Amino-5-hydroxymethyl-2-methylpyrimidine diphosphate + 2-(2-Carboxy-4-methylthiazol-5-yl)ethyl phosphate => Thiamin monophosphate. 4-Amino-5-hydroxymethyl-2-methylpyrimidine diphosphate + 2-(2-Carboxy-4-methylthiazol-5-yl)ethyl phosphate <=> Thiamin monophosphate + Diphosphate + CO2 (R10712, EC 2.5.1.3). Catalysed by thiamine-phosphate pyrophosphorylase: thiE (EEW87_008850).
Step 6: Thiamin monophosphate => Thiamin diphosphate. ATP + Thiamin monophosphate <=> ADP + Thiamin diphosphate (R00617, EC 2.7.4.16). Catalysed by thiamine-monophosphate kinase: thiL (EEW87_010090).

Further reactions:
Cobalt-sirohydrochlorin => Cobalt-factor III. Cobalt-sirohydrochlorin + S-Adenosyl-L-methionine <=> Cobalt-factor III + S-Adenosyl-L-homocysteine (R05808, EC 2.1.1.151). Catalysed by precorrin-2 C20-methyltransferase / precorrin-3B C17-methyltransferase: EEW87_009530.
Cobalt-precorrin 4 => Cobalt-precorrin 5A. Cobalt-precorrin 4 + S-Adenosyl-L-methionine <=> Cobalt-precorrin 5A + S-Adenosyl-L-homocysteine (R05810, EC 2.1.1.271). Catalysed by precorrin-4/cobalt-precorrin-4 C11-methyltransferase: EEW87_009540.
Cobalt-precorrin 6 => Cobalt-dihydro-precorrin 6. Cobalt-precorrin 6 + NADH + H+ <=> Cobalt-dihydro-precorrin 6 + NAD+ (R05812, EC 1.3.1.106). Catalysed by precorrin-6A/cobalt-precorrin-6A reductase: EEW87_009580.
Cobalt-dihydro-precorrin 6 => Cobalt-precorrin 7. Cobalt-dihydro-precorrin 6 + S-Adenosyl-L-methionine <=> Cobalt-precorrin 7 + S-Adenosyl-L-homocysteine + CO2 (R07774, EC 2.1.1.196). Catalysed by precorrin-6B C5,15-methyltransferase / cobalt-precorrin-6B C5,C15-methyltransferase: cbiE.
Cobalt-precorrin 7 => Cobalt-precorrin 8. Cobalt-precorrin 7 + S-Adenosyl-L-methionine <=> Cobalt-precorrin 8 + S-Adenosyl-L-homocysteine (R07775, EC 2.1.1.289). Catalysed by precorrin-6B C5,15-methyltransferase / cobalt-precorrin-6B C5,C15-methyltransferase: cbiE.
Cobalt-precorrin 8 <=> Cobyrinate (R05814, EC 5.4.99.60). Catalysed by precorrin-8X/cobalt-precorrin-8 methylmutase: EEW87_009525.
Cobyrinate => Cob(II)yrinate a,c diamide. Cobyrinate + 2 L-Glutamine + 2 ATP + 2 H2O <=> Cob(II)yrinate a,c diamide + 2 L-Glutamate + 2 ADP + 2 Orthophosphate (R05815, EC 6.3.5.11). Catalysed by cobyrinic acid a,c-diamide synthase: EEW87_009560.
Malonyl-[acp] methyl ester => 3-Ketoglutaryl-[acp] methyl ester. Malonyl-[acp] methyl ester + Malonyl-[acyl-carrier protein] <=> 3-Ketoglutaryl-[acp] methyl ester + CO2 + Acyl-carrier protein (R10115, EC 2.3.1.179). Catalysed by 3-oxoacyl-[acyl-carrier-protein] synthase II: fabF (EEW87_005935).
3-Ketoglutaryl-[acp] methyl ester => 3-Hydroxyglutaryl-[acp] methyl ester. 3-Ketoglutaryl-[acp] methyl ester + NADPH + H+ <=> 3-Hydroxyglutaryl-[acp] methyl ester + NADP+ (R10116, EC 1.1.1.100). Catalysed by 3-oxoacyl-[acyl-carrier protein] reductase: EEW87_005730, EEW87_007945, EEW87_012130.
Glutaryl-[acp] methyl ester => 3-Ketopimeloyl-[acp] methyl ester. Glutaryl-[acp] methyl ester + Malonyl-[acyl-carrier protein] <=> 3-Ketopimeloyl-[acp] methyl ester + CO2 + Acyl-carrier protein (R10119, EC 2.3.1.179). Catalysed by 3-oxoacyl-[acyl-carrier-protein] synthase II: fabF.
3-Ketopimeloyl-[acp] methyl ester => 3-Hydroxypimeloyl-[acp] methyl ester. 3-Ketopimeloyl-[acp] methyl ester + NADPH + H+ <=> 3-Hydroxypimeloyl-[acp] methyl ester + NADP+ (R10120, EC 1.1.1.100). Catalysed by 3-oxoacyl-[acyl-carrier protein] reductase: EEW87_005730, EEW87_007945, EEW87_012130.
2-Methoxy-6-all-trans-polyprenyl-1,4-benzoquinol => 5-Methoxy-2-methyl-3-(all-trans-polyprenyl)benzene-1,4-diol. S-Adenosyl-L-methionine + 2-Methoxy-6-all-trans-polyprenyl-1,4-benzoquinol <=> S-Adenosyl-L-homocysteine + 5-Methoxy-2-methyl-3-(all-trans-polyprenyl)benzene-1,4-diol (R09737, EC 2.1.1.201). Catalysed by demethylmenaquinone methyltransferase / 2-methoxy-6-polyprenyl-1,4-benzoquinol methylase: EEW87_012395.
D-Fructose 6-phosphate => D-Mannose 6-phosphate. D-Mannose 6-phosphate <=> D-Fructose 6-phosphate (R00772, EC 5.3.1.8). Catalysed by mannose-6-phosphate isomerase: manA (EEW87_008960).
D-Mannose 1-phosphate => GDP-mannose. GTP + D-Mannose 1-phosphate <=> Diphosphate + GDP-mannose (R00885, EC 2.7.7.13). Catalysed by mannose-1-phosphate guanylyltransferase: EEW87_006750.
D-Glucose 1-phosphate => UDP-glucose. UTP + D-Glucose 1-phosphate <=> Diphosphate + UDP-glucose (R00289, EC 2.7.7.9). Catalysed by UTP--glucose-1-phosphate uridylyltransferase: EEW87_012670.
UDP-glucose => UDP-glucuronate. UDP-glucose + H2O + 2 NAD+ <=> UDP-glucuronate + 2 NADH + 2 H+ (R00286, EC 1.1.1.22). Catalysed by UDPglucose 6-dehydrogenase: EEW87_003860.
2-Oxo-3-hydroxy-4-phosphobutanoate <=> O-Phospho-4-hydroxy-L-threonine. O-Phospho-4-hydroxy-L-threonine + 2-Oxoglutarate <=> 2-Oxo-3-hydroxy-4-phosphobutanoate + L-Glutamate (R05085, EC 2.6.1.52). Catalysed by phosphoserine aminotransferase: EEW87_013070.
Pyridoxine phosphate => Pyridoxal phosphate. Pyridoxine phosphate + Oxygen <=> Hydrogen peroxide + Pyridoxal phosphate (R00278, EC 1.4.3.5). Catalysed by pyridoxamine 5'-phosphate oxidase: pdxH (EEW87_014800).
(2S)-Lactyl-2-diphospho-5'-guanosine + 7,8-Didemethyl-8-hydroxy-5-deazariboflavin => Coenzyme F420-0. 7,8-Didemethyl-8-hydroxy-5-deazariboflavin + (2S)-Lactyl-2-diphospho-5'-guanosine <=> Coenzyme F420-0 + GMP (R09398, EC 2.7.8.28). Catalysed by LPPG:FO 2-phospho-L-lactate transferase: EEW87_003975.
gamma-L-Glutamyl-L-cysteine => Glutathione. ATP + gamma-L-Glutamyl-L-cysteine + Glycine <=> ADP + Orthophosphate + Glutathione (R00497, EC 6.3.2.3). Catalysed by glutathione synthase: EEW87_000200.
Chorismate => 4-Amino-4-deoxychorismate. Chorismate + L-Glutamine <=> 4-Amino-4-deoxychorismate + L-Glutamate (R01716, EC 2.6.1.85). Catalysed by para-aminobenzoate synthetase component II: EEW87_015555; para-aminobenzoate synthetase component I: EEW87_008055.
4-Amino-4-deoxychorismate => 4-Aminobenzoate. 4-Amino-4-deoxychorismate <=> 4-Aminobenzoate + Pyruvate (R05553, EC 4.1.3.38). Catalysed by 4-amino-4-deoxychorismate lyase: EEW87_014285.
Heme => Heme O. Heme + H2O + trans,trans-Farnesyl diphosphate <=> Heme O + Diphosphate (R07411, EC 2.5.1.141). Catalysed by heme o synthase: EEW87_007045.
Heme O => Heme A. Heme O + H2O + 2 Acceptor <=> Heme A + 2 Reduced acceptor (R07412, EC 1.17.99.9). Catalysed by heme a synthase: EEW87_007060.
GTP => 7,8-Dihydroneopterin 3'-triphosphate. GTP + H2O <=> 7,8-Dihydroneopterin 3'-triphosphate + Formate (R00424, EC 3.5.4.16). Catalysed by GTP cyclohydrolase IA: folE.
4-Methyl-5-(2-phosphooxyethyl)thiazole + 4-Amino-5-hydroxymethyl-2-methylpyrimidine diphosphate => Thiamin monophosphate. 4-Amino-5-hydroxymethyl-2-methylpyrimidine diphosphate + 4-Methyl-5-(2-phosphooxyethyl)thiazole <=> Diphosphate + Thiamin monophosphate (R03223, EC 2.5.1.3). Catalysed by thiamine-phosphate pyrophosphorylase: thiE.
NAD+ => NADP+. ATP + NAD+ <=> ADP + NADP+ (R00104, EC 2.7.1.23). Catalysed by NAD+ kinase: EEW87_006295.
Dihydrofolate <=> Folate. Dihydrofolate + NAD+ <=> Folate + NADH + H+ (R02235, EC 1.5.1.3). Catalysed by dihydrofolate reductase: EEW87_005340.
Folate => Tetrahydrofolate. Tetrahydrofolate + 2 NAD+ <=> Folate + 2 NADH + 2 H+ (R00937, EC 1.5.1.3). Catalysed by dihydrofolate reductase: EEW87_005340.
Tetrahydrofolate <=> THF-L-glutamate. ATP + Tetrahydrofolate + L-Glutamate <=> ADP + Orthophosphate + THF-L-glutamate (R00942, EC 6.3.2.17). Catalysed by dihydrofolate synthase / folylpolyglutamate synthase: EEW87_005200.
Folate => Tetrahydrofolate. Tetrahydrofolate + 2 NADP+ <=> Folate + 2 NADPH + 2 H+ (R00940, EC 1.5.1.3). Catalysed by dihydrofolate reductase: EEW87_005340.
Dihydrofolate <=> Folate. Dihydrofolate + NADP+ <=> Folate + NADPH + H+ (R02236, EC 1.5.1.3). Catalysed by dihydrofolate reductase: EEW87_005340.
4-Amino-5-hydroxymethyl-2-methylpyrimidine => 4-Amino-2-methyl-5-(phosphooxymethyl)pyrimidine. ATP + 4-Amino-5-hydroxymethyl-2-methylpyrimidine <=> ADP + 4-Amino-2-methyl-5-(phosphooxymethyl)pyrimidine (R03471, EC 2.7.1.49). Catalysed by hydroxymethylpyrimidine/phosphomethylpyrimidine kinase: thiD.
5-(2-Hydroxyethyl)-4-methylthiazole => 4-Methyl-5-(2-phosphooxyethyl)thiazole. ATP + 5-(2-Hydroxyethyl)-4-methylthiazole <=> ADP + 4-Methyl-5-(2-phosphooxyethyl)thiazole (R04448, EC 2.7.1.50). Catalysed by hydroxyethylthiazole kinase: thiM (EEW87_008855).
Enzyme N6-(dihydrolipoyl)lysine <=> Enzyme N6-(lipoyl)lysine. Enzyme N6-(dihydrolipoyl)lysine + NAD+ <=> Enzyme N6-(lipoyl)lysine + NADH + H+ (R07618, EC 1.8.1.4). Catalysed by dihydrolipoyl dehydrogenase: lpdA (EEW87_005245), lpdA (EEW87_008715).
Pyridoxal <=> Pyridoxal phosphate. ATP + Pyridoxal <=> ADP + Pyridoxal phosphate (R00174, EC 2.7.1.35). Catalysed by pyridoxine kinase: pdxY (EEW87_009350).
L-Methionine => S-Adenosyl-L-methionine. Orthophosphate + Diphosphate + S-Adenosyl-L-methionine <=> ATP + L-Methionine + H2O (R00177, EC 2.5.1.6). Catalysed by S-adenosylmethionine synthetase: EEW87_006580.
Nicotinamide => Nicotinate. Nicotinamide + H2O <=> Nicotinate + Ammonia (R01268, EC 3.5.1.19). Catalysed by nicotinamidase/pyrazinamidase: EEW87_004590.
Nicotinate => Nicotinate D-ribonucleotide. Nicotinate D-ribonucleotide + Diphosphate + ADP + Orthophosphate <=> Nicotinate + 5-Phospho-alpha-D-ribose 1-diphosphate + ATP + H2O + H+ (R01724, EC 6.3.4.21). Catalysed by nicotinate phosphoribosyltransferase: EEW87_004595.
Cob(I)alamin => Cobamide coenzyme. ATP + Cob(I)alamin <=> Triphosphate + Cobamide coenzyme (R01492, EC 2.5.1.17). Catalysed by cob(I)alamin adenosyltransferase: EEW87_010535; cob(I)alamin adenosyltransferase: cobO.
Pyridoxine <=> Pyridoxine phosphate. ATP + Pyridoxine <=> ADP + Pyridoxine phosphate (R01909, EC 2.7.1.35). Catalysed by pyridoxine kinase: pdxY.
3-(4-Hydroxyphenyl)pyruvate => Homogentisate. 3-(4-Hydroxyphenyl)pyruvate + Oxygen <=> Homogentisate + CO2 (R02521, EC 1.13.11.27). Catalysed by 4-hydroxyphenylpyruvate dioxygenase: hppD (EEW87_004495).
L-Cysteine => [Enzyme]-S-sulfanylcysteine. [Enzyme]-cysteine + L-Cysteine <=> [Enzyme]-S-sulfanylcysteine + L-Alanine (R07460, EC 2.8.1.7). Catalysed by cysteine desulfurase: EEW87_010370.
7,8-Dihydrobiopterin => Tetrahydrobiopterin. Tetrahydrobiopterin + NADP+ <=> 7,8-Dihydrobiopterin + NADPH + H+ (R11765, EC 1.5.1.3). Catalysed by dihydrofolate reductase: EEW87_005340.
THF-polyglutamate <=> THF-polyglutamate. ATP + THF-polyglutamate(n) + L-Glutamate <=> ADP + Orthophosphate + THF-polyglutamate(n+1) (R04241, EC 6.3.2.17). Catalysed by dihydrofolate synthase / folylpolyglutamate synthase: EEW87_005200.

This pathway is Biosynthesis of cofactors - Janibacter melonis.
KEGG pathway jme01240

Modules complete in this genome:
Adenine ribonucleotide biosynthesis, IMP => ADP,ATP (M00049)
Pyrimidine ribonucleotide biosynthesis, UMP => UDP/UTP,CDP/CTP (M00052)
NAD biosynthesis, aspartate => quinolinate => NAD (M00115)
Pantothenate biosynthesis, valine/L-aspartate => pantothenate (M00119)
Coenzyme A biosynthesis, pantothenate => CoA (M00120)
Siroheme biosynthesis, glutamyl-tRNA => siroheme (M00846)
Lipoic acid biosynthesis, plants and bacteria, octanoyl-ACP => dihydrolipoyl-E2/H (M00881)
Heme biosynthesis, bacteria, glutamyl-tRNA => coproporphyrin III => heme (M00926)
